# Cardiolipin Biosynthesis CL(a-13:0/i-12:0/i-17:0/i-19:0) (SMP0045467, PW046373)

Organism: Homo sapiens
Category: Disease

## Summary
Cardiolipin (CL) is an important component of the inner mitochondrial membrane where it constitutes about 20% of the total lipid composition. It is essential for the optimal function of numerous enzymes that are involved in mitochondrial energy metabolism. (Wikipedia) Cardiolipin biosynthesis occurs mainly in the mitochondria, but there also exists an alternative synthesis route for CDP-diacylglycerol that takes place in the endoplasmic reticulum. This second route may supplement this pathway. All membrane-localized enzymes are coloured dark green in the image. First, dihydroxyacetone phosphate (or glycerone phosphate) from glycolysis is used by the cytosolic enzyme glycerol-3-phosphate dehydrogenase [NAD(+)] to synthesize sn-glycerol 3-phosphate. Second, the mitochondrial outer membrane enzyme glycerol-3-phosphate acyltransferase esterifies an acyl-group to the sn-1 position of sn-glycerol 3-phosphate to form 1-acyl-sn-glycerol 3-phosphate (lysophosphatidic acid or LPA). Third, the enzyme 1-acyl-sn-glycerol-3-phosphate acyltransferase converts LPA into phosphatidic acid (PA or 1,2-diacyl-sn-glycerol 3-phosphate) by esterifying an acyl-group to the sn-2 position of the glycerol backbone. PA is then transferred to the inner mitochondrial membrane to continue cardiolipin synthesis. Fourth, magnesium-dependent phosphatidate cytidylyltransferase catalyzes the conversion of PA into CDP-diacylglycerol. Fifth, CDP-diacylglycerol--glycerol-3-phosphate 3-phosphatidyltransferase synthesizes phosphatidylglycerophosphate (PGP). Sixth, phosphatidylglycerophosphatase and protein-tyrosine phosphatase dephosphorylates PGP to form phosphatidylglycerol (PG). Last, cardiolipin synthase catalyzes the synthesis of cardiolipin by transferring a phosphatidyl group from a second CDP-diacylglycerol to PG. It requires a divalent metal cation cofactor. Newly synthesized cardiolipins undergo remodeling, a process carried out by the enzyme tafazzin. A mutated tafazzin gene disrupts this post-synthetic remodeling and causes Barth syndrome (BTHS), an X-linked human disease (PMID: 16973164). BTHS patients seem to lack acyl specificity and consequently, many potential cardiolipin species can exist (PMID: 16226238).

## Steps
1. NADH + Dihydroxyacetone phosphate + Hydrogen Ion => NAD + Glycerol 3-phosphate; catalyst: Glycerol-3-phosphate dehydrogenase [NAD(+)], cytoplasmic (GPD1)
2. Anteisotridecanoyl-CoA + Glycerol 3-phosphate => Coenzyme A + LPA(a-13:0/0:0); catalyst: Glycerol-3-phosphate acyltransferase 1, mitochondrial (GPAM)
3. Isododecanoyl-CoA + LPA(a-13:0/0:0) => Coenzyme A + PA(a-13:0/i-12:0); catalyst: 1-acyl-sn-glycerol-3-phosphate acyltransferase epsilon (AGPAT5)
4. PA(a-13:0/i-12:0) + Cytidine triphosphate => CDP-DG(a-13:0/i-12:0) + Pyrophosphate; catalyst: Phosphatidate cytidylyltransferase 2 (CDS2); EC 2.7.7.41
5. CDP-DG(a-13:0/i-12:0) + Glycerol 3-phosphate => Cytidine monophosphate + PGP(a-13:0/i-12:0); catalyst: CDP-diacylglycerol--glycerol-3-phosphate 3-phosphatidyltransferase, mitochondrial (PGS1); EC 2.7.8.5
6. Water + PGP(a-13:0/i-12:0) => PG(a-13:0/i-12:0) + Phosphate; catalyst: Phosphatidylglycerophosphatase and protein-tyrosine phosphatase 1 (PTPMT1)
7. PG(a-13:0/i-12:0) + CDP-DG(i-17:0/i-19:0) => Cytidine monophosphate + CL(a-13:0/i-12:0/i-17:0/i-19:0); catalyst: Cardiolipin synthase (CRLS1)

## Linked pathways
Glycolysis via Dihydroxyacetone phosphate

## Proteins
Phosphatidate cytidylyltransferase 2 (CDS2, O95674); Cardiolipin synthase (CRLS1, Q9UJA2); CDP-diacylglycerol--glycerol-3-phosphate 3-phosphatidyltransferase, mitochondrial (PGS1, Q32NB8); Glycerol-3-phosphate acyltransferase 1, mitochondrial (GPAM, Q9HCL2); Glycerol-3-phosphate dehydrogenase [NAD(+)], cytoplasmic (GPD1, P21695); Phosphatidylglycerophosphatase and protein-tyrosine phosphatase 1 (PTPMT1, Q8WUK0); 1-acyl-sn-glycerol-3-phosphate acyltransferase epsilon (AGPAT5, Q9NUQ2)

## Metabolites
Anteisotridecanoyl-CoA; CDP-DG(a-13:0/i-12:0); CDP-DG(i-17:0/i-19:0); CL(a-13:0/i-12:0/i-17:0/i-19:0); Coenzyme A; Cytidine monophosphate; Cytidine triphosphate; Dihydroxyacetone phosphate; Glycerol 3-phosphate; Hydrogen Ion; Isododecanoyl-CoA; LPA(a-13:0/0:0); NAD; NADH; PA(a-13:0/i-12:0); PG(a-13:0/i-12:0); PGP(a-13:0/i-12:0); Phosphate; Pyrophosphate; Water

## References
PMID 16678169, PMID 21173190, PMID 22409430, PMID 18238778, PMID 16460752, PMID 24549054, PMID 7772607, PMID 14702039, PMID 17974005